Pathway: Nitrogen cycle - Rossellomorea aquimaris
KEGG pathway raz01310
Organism: Rossellomorea aquimaris (Prokaryotes > Bacteria > Bacilli > Rossellomorea)
Projected from a reference pathway through KEGG orthologs, so not all of it need apply to this organism.
Class: Pathway map

[Reactions]
Nitrite => Ammonia. Ammonia + 2 H2O + 6 Oxidized ferredoxin <=> Nitrite + 6 Reduced ferredoxin + 6 H+ (R00790, EC 1.7.7.1). Catalysed by ferredoxin-nitrite reductase: U9J35_12290.
